Path2Models BMID000000142041: Cysteine and methionine metabolism (part 2 of 4)
Organism: Streptococcus pneumoniae (strain AP200)
33 reactions and 2144 genes.
The model assigns no subsystems; reactions are grouped by the KEGG pathway of their KEGG reaction, so a group may be only a fragment of its pathway. Arrows are two-way because the pipeline did not curate directions.

(continued) or MetaCyc_GHDB_1239_MONOMER_696 or MetaCyc_GHDB_1239_MONOMER_697 or MetaCyc_GHDB_1239_MONOMER_698 or MetaCyc_GHDB_1239_MONOMER_699 or MetaCyc_GHDB_1239_MONOMER_700 or MetaCyc_GHDB_1239_MONOMER_701 or MetaCyc_GHDB_1239_MONOMER_702 or MetaCyc_GHDB_1239_MONOMER_703 or MetaCyc_GHDB_1239_MONOMER_704 or MetaCyc_GHDB_1239_MONOMER_705 or MetaCyc_GHDB_1239_MONOMER_706 or MetaCyc_GHDB_1239_MONOMER_707 or MetaCyc_GHDB_1239_MONOMER_708 or MetaCyc_GHDB_1239_MONOMER_709 or MetaCyc_GHDB_1239_MONOMER_710 or MetaCyc_GHDB_1239_MONOMER_711 or MetaCyc_GHDB_1239_MONOMER_712 or MetaCyc_GHDB_1239_MONOMER_713 or MetaCyc_GHDB_1239_MONOMER_714 or MetaCyc_GHDB_1239_MONOMER_715 or MetaCyc_GHDB_1239_MONOMER_716 or MetaCyc_GHDB_1239_MONOMER_717 or MetaCyc_GHDB_1239_MONOMER_718 or MetaCyc_GHDB_1239_MONOMER_719 or MetaCyc_GHDB_1239_MONOMER_720 or MetaCyc_GHDB_1239_MONOMER_721 or MetaCyc_GHDB_1239_MONOMER_722 or MetaCyc_GHDB_1239_MONOMER_723 or MetaCyc_GHDB_1239_MONOMER_724 or MetaCyc_GHDB_1239_MONOMER_725 or MetaCyc_GHDB_1239_MONOMER_726 or MetaCyc_GHDB_1239_MONOMER_727 or MetaCyc_GHDB_1239_MONOMER_728 or MetaCyc_GHDB_1239_MONOMER_729 or MetaCyc_GHDB_1239_MONOMER_730 or MetaCyc_GHDB_1239_MONOMER_731 or MetaCyc_GHDB_1239_MONOMER_732 or MetaCyc_GHDB_1239_MONOMER_733 or MetaCyc_GHDB_1239_MONOMER_734 or MetaCyc_GHDB_1239_MONOMER_735 or MetaCyc_GHDB_1239_MONOMER_736 or MetaCyc_GHDB_1239_MONOMER_737 or MetaCyc_GHDB_1239_MONOMER_738 or MetaCyc_GHDB_1239_MONOMER_739 or MetaCyc_GHDB_1239_MONOMER_740 or MetaCyc_GHDB_1239_MONOMER_741 or MetaCyc_GHDB_1239_MONOMER_742 or MetaCyc_GHDB_1239_MONOMER_743 or MetaCyc_GHDB_1239_MONOMER_744 or MetaCyc_GHDB_1239_MONOMER_745 or MetaCyc_GHDB_1239_MONOMER_746 or MetaCyc_GHDB_1239_MONOMER_747 or MetaCyc_GHDB_1239_MONOMER_748 or MetaCyc_GHDB_1239_MONOMER_749 or MetaCyc_GHDB_1239_MONOMER_750 or MetaCyc_GHDB_1239_MONOMER_751 or MetaCyc_GHDB_1239_MONOMER_752 or MetaCyc_GHDB_1239_MONOMER_753 or MetaCyc_GHDB_1239_MONOMER_754 or MetaCyc_GHDB_1239_MONOMER_755 or MetaCyc_GHDB_1239_MONOMER_756 or MetaCyc_GHDB_1239_MONOMER_757 or MetaCyc_GHDB_1239_MONOMER_758 or MetaCyc_GHDB_1239_MONOMER_759 or MetaCyc_GHDB_1239_MONOMER_760 or MetaCyc_GHDB_1239_MONOMER_761 or MetaCyc_GHDB_1239_MONOMER_762 or MetaCyc_GHDB_1239_MONOMER_763 or MetaCyc_GHDB_1239_MONOMER_764 or MetaCyc_GHDB_1239_MONOMER_765 or MetaCyc_GHDB_1239_MONOMER_766 or MetaCyc_GHDB_1239_MONOMER_767 or MetaCyc_GHDB_1239_MONOMER_768 or MetaCyc_GHDB_1239_MONOMER_769 or MetaCyc_GHDB_1239_MONOMER_770 or MetaCyc_GHDB_1239_MONOMER_771 or MetaCyc_GHDB_1239_MONOMER_772 or MetaCyc_GHDB_1239_MONOMER_773 or MetaCyc_GHDB_1239_MONOMER_774 or MetaCyc_GHDB_1239_MONOMER_775 or MetaCyc_GHDB_1239_MONOMER_776 or MetaCyc_GHDB_1239_MONOMER_777 or MetaCyc_GHDB_1239_MONOMER_778 or MetaCyc_GHDB_1239_MONOMER_779 or MetaCyc_GHDB_1239_MONOMER_780 or MetaCyc_GHDB_1239_MONOMER_781 or MetaCyc_GHDB_1239_MONOMER_782 or MetaCyc_GHDB_1239_MONOMER_783 or MetaCyc_GHDB_1239_MONOMER_784 or MetaCyc_GHDB_1239_MONOMER_785 or MetaCyc_GHDB_1239_MONOMER_786 or MetaCyc_GHDB_1239_MONOMER_787 or MetaCyc_GHDB_1239_MONOMER_788 or MetaCyc_GHDB_1239_MONOMER_789 or MetaCyc_GHDB_1239_MONOMER_790 or MetaCyc_GHDB_1239_MONOMER_791 or MetaCyc_GHDB_1239_MONOMER_792 or MetaCyc_GHDB_1239_MONOMER_793 or MetaCyc_GHDB_1239_MONOMER_794 or MetaCyc_GHDB_1239_MONOMER_795 or MetaCyc_GHDB_1239_MONOMER_796 or MetaCyc_GHDB_1239_MONOMER_797 or MetaCyc_GHDB_1239_MONOMER_798 or MetaCyc_GHDB_1239_MONOMER_799 or MetaCyc_GHDB_1239_MONOMER_800 or MetaCyc_GHDB_1239_MONOMER_801 or MetaCyc_GHDB_1239_MONOMER_802 or MetaCyc_GHDB_1239_MONOMER_803 or MetaCyc_GHDB_1239_MONOMER_804 or MetaCyc_GHDB_1239_MONOMER_805 or MetaCyc_GHDB_1239_MONOMER_806 or MetaCyc_GHDB_1239_MONOMER_807 or MetaCyc_GHDB_1239_MONOMER_808 or MetaCyc_GHDB_1239_MONOMER_809 or MetaCyc_GHDB_1239_MONOMER_810 or MetaCyc_GHDB_1239_MONOMER_811 or MetaCyc_GHDB_1239_MONOMER_812 or MetaCyc_GHDB_1239_MONOMER_813 or MetaCyc_GHDB_1239_MONOMER_814 or MetaCyc_GHDB_1239_MONOMER_815 or MetaCyc_GHDB_1239_MONOMER_816 or MetaCyc_GHDB_1239_MONOMER_817 or MetaCyc_GHDB_1239_MONOMER_818 or MetaCyc_GHDB_1239_MONOMER_819 or MetaCyc_GHDB_1239_MONOMER_820 or MetaCyc_GHDB_1239_MONOMER_821 or MetaCyc_GHDB_1239_MONOMER_822 or MetaCyc_GHDB_1239_MONOMER_823 or MetaCyc_GHDB_1239_MONOMER_824 or MetaCyc_GHDB_1239_MONOMER_825 or MetaCyc_GHDB_1239_MONOMER_826 or MetaCyc_GHDB_1239_MONOMER_827 or MetaCyc_GHDB_1239_MONOMER_828 or MetaCyc_GHDB_1239_MONOMER_829 or MetaCyc_GHDB_1239_MONOMER_830 or MetaCyc_GHDB_1239_MONOMER_831 or MetaCyc_GHDB_1239_MONOMER_832 or MetaCyc_GHDB_1239_MONOMER_833 or MetaCyc_GHDB_1239_MONOMER_834 or MetaCyc_GHDB_1239_MONOMER_835 or MetaCyc_GHDB_1239_MONOMER_836 or MetaCyc_GHDB_1239_MONOMER_837 or MetaCyc_GHDB_1239_MONOMER_838 or MetaCyc_GHDB_1239_MONOMER_839 or MetaCyc_GHDB_1239_MONOMER_840 or MetaCyc_GHDB_1239_MONOMER_841 or MetaCyc_GHDB_1239_MONOMER_842 or MetaCyc_GHDB_1239_MONOMER_843 or MetaCyc_GHDB_1239_MONOMER_844 or MetaCyc_GHDB_1239_MONOMER_845 or MetaCyc_GHDB_1239_MONOMER_846 or MetaCyc_GHDB_1239_MONOMER_847 or MetaCyc_GHDB_1239_MONOMER_848 or MetaCyc_GHDB_1239_MONOMER_849 or MetaCyc_GHDB_1239_MONOMER_850 or MetaCyc_GHDB_1239_MONOMER_851 or MetaCyc_GHDB_1239_MONOMER_852 or MetaCyc_GHDB_1239_MONOMER_853 or MetaCyc_GHDB_1239_MONOMER_854 or MetaCyc_GHDB_1239_MONOMER_855 or MetaCyc_GHDB_1239_MONOMER_856 or MetaCyc_GHDB_1239_MONOMER_857 or MetaCyc_GHDB_1239_MONOMER_858 or MetaCyc_GHDB_1239_MONOMER_859 or MetaCyc_GHDB_1239_MONOMER_860 or MetaCyc_GHDB_1239_MONOMER_861 or MetaCyc_GHDB_1239_MONOMER_862 or MetaCyc_GHDB_1239_MONOMER_863 or MetaCyc_GHDB_1239_MONOMER_864 or MetaCyc_GHDB_1239_MONOMER_865 or MetaCyc_GHDB_1239_MONOMER_866 or MetaCyc_GHDB_1239_MONOMER_867 or MetaCyc_GHDB_1239_MONOMER_868 or MetaCyc_GHDB_1239_MONOMER_869 or MetaCyc_GHDB_1239_MONOMER_870 or MetaCyc_GHDB_1239_MONOMER_871 or MetaCyc_GHDB_1239_MONOMER_872 or MetaCyc_GHDB_1239_MONOMER_873 or MetaCyc_GHDB_1239_MONOMER_874 or MetaCyc_GHDB_1239_MONOMER_875 or MetaCyc_GHDB_1239_MONOMER_876 or MetaCyc_GHDB_1239_MONOMER_877 or MetaCyc_GHDB_1239_MONOMER_878 or MetaCyc_GHDB_1239_MONOMER_879 or MetaCyc_GHDB_1239_MONOMER_880 or MetaCyc_GHDB_1239_MONOMER_881 or MetaCyc_GHDB_1239_MONOMER_882 or MetaCyc_GHDB_1239_MONOMER_883 or MetaCyc_GHDB_1239_MONOMER_884 or MetaCyc_GHDB_1239_MONOMER_885 or MetaCyc_GHDB_1239_MONOMER_886 or MetaCyc_GHDB_1239_MONOMER_887 or MetaCyc_GHDB_1239_MONOMER_888 or MetaCyc_GHDB_1239_MONOMER_889 or MetaCyc_GHDB_1239_MONOMER_890 or MetaCyc_GHDB_1239_MONOMER_891 or MetaCyc_GHDB_1239_MONOMER_892 or MetaCyc_GHDB_1239_MONOMER_893 or MetaCyc_GHDB_1239_MONOMER_894 or MetaCyc_GHDB_1239_MONOMER_895 or MetaCyc_GHDB_1239_MONOMER_896 or MetaCyc_GHDB_1239_MONOMER_897 or MetaCyc_GHDB_1239_MONOMER_898 or MetaCyc_GHDB_1239_MONOMER_899 or MetaCyc_GHDB_1239_MONOMER_900 or MetaCyc_GHDB_1239_MONOMER_901 or MetaCyc_GHDB_1239_MONOMER_902 or MetaCyc_GHDB_1239_MONOMER_903 or MetaCyc_GHDB_1239_MONOMER_904 or MetaCyc_GHDB_1239_MONOMER_905 or MetaCyc_GHDB_1239_MONOMER_906 or MetaCyc_GHDB_1239_MONOMER_907 or MetaCyc_GHDB_1239_MONOMER_908 or MetaCyc_GHDB_1239_MONOMER_909 or MetaCyc_GHDB_1239_MONOMER_910 or MetaCyc_GHDB_1239_MONOMER_911 or MetaCyc_GHDB_1239_MONOMER_912 or MetaCyc_GHDB_1239_MONOMER_913 or MetaCyc_GHDB_1239_MONOMER_914 or MetaCyc_GHDB_1239_MONOMER_915 or MetaCyc_GHDB_1239_MONOMER_916 or MetaCyc_GHDB_1239_MONOMER_917 or MetaCyc_GHDB_1239_MONOMER_918 or MetaCyc_GHDB_1239_MONOMER_919 or MetaCyc_GHDB_1239_MONOMER_920 or MetaCyc_GHDB_1239_MONOMER_921 or MetaCyc_GHDB_1239_MONOMER_922 or MetaCyc_GHDB_1239_MONOMER_923 or MetaCyc_GHDB_1239_MONOMER_924 or MetaCyc_GHDB_1239_MONOMER_925 or MetaCyc_GHDB_1239_MONOMER_926 or MetaCyc_GHDB_1239_MONOMER_927 or MetaCyc_GHDB_1239_MONOMER_928 or MetaCyc_GHDB_1239_MONOMER_929 or MetaCyc_GHDB_1239_MONOMER_930 or MetaCyc_GHDB_1239_MONOMER_931 or MetaCyc_GHDB_1239_MONOMER_932 or MetaCyc_GHDB_1239_MONOMER_933 or MetaCyc_GHDB_1239_MONOMER_934 or MetaCyc_GHDB_1239_MONOMER_935 or MetaCyc_GHDB_1239_MONOMER_936 or MetaCyc_GHDB_1239_MONOMER_937 or MetaCyc_GHDB_1239_MONOMER_938 or MetaCyc_GHDB_1239_MONOMER_939 or MetaCyc_GHDB_1239_MONOMER_940 or MetaCyc_GHDB_1239_MONOMER_941 or MetaCyc_GHDB_1239_MONOMER_942 or MetaCyc_GHDB_1239_MONOMER_943 or MetaCyc_GHDB_1239_MONOMER_944 or MetaCyc_GHDB_1239_MONOMER_945 or MetaCyc_GHDB_1239_MONOMER_946 or MetaCyc_GHDB_1239_MONOMER_947 or MetaCyc_GHDB_1239_MONOMER_948 or MetaCyc_GHDB_1239_MONOMER_949 or MetaCyc_GHDB_1239_MONOMER_950 or MetaCyc_GHDB_1239_MONOMER_951 or MetaCyc_GHDB_1239_MONOMER_952 or MetaCyc_GHDB_1239_MONOMER_953 or MetaCyc_GHDB_1239_MONOMER_954 or MetaCyc_GHDB_1239_MONOMER_955 or MetaCyc_GHDB_1239_MONOMER_956 or MetaCyc_GHDB_1239_MONOMER_957 or MetaCyc_GHDB_1239_MONOMER_958 or MetaCyc_GHDB_1239_MONOMER_959 or MetaCyc_GHDB_1239_MONOMER_960 or MetaCyc_GHDB_1239_MONOMER_961 or MetaCyc_GHDB_1239_MONOMER_962 or MetaCyc_GHDB_1239_MONOMER_963 or MetaCyc_GHDB_1239_MONOMER_964 or MetaCyc_GHDB_1239_MONOMER_965 or MetaCyc_GHDB_1239_MONOMER_966 or MetaCyc_GHDB_1239_MONOMER_967 or MetaCyc_GHDB_1239_MONOMER_968 or MetaCyc_GHDB_1239_MONOMER_969 or MetaCyc_GHDB_1239_MONOMER_970 or MetaCyc_GHDB_1239_MONOMER_971 or MetaCyc_GHDB_1239_MONOMER_972 or MetaCyc_GHDB_1239_MONOMER_973 or MetaCyc_GHDB_1239_MONOMER_974 or MetaCyc_GHDB_1239_MONOMER_975 or MetaCyc_GHDB_1239_MONOMER_976 or MetaCyc_GHDB_1239_MONOMER_977 or MetaCyc_GHDB_1239_MONOMER_978 or MetaCyc_GHDB_1239_MONOMER_979 or MetaCyc_GHDB_1239_MONOMER_980 or MetaCyc_GHDB_1239_MONOMER_981 or MetaCyc_GHDB_1239_MONOMER_982 or MetaCyc_GHDB_1239_MONOMER_983 or MetaCyc_GHDB_1239_MONOMER_984 or MetaCyc_GHDB_1239_MONOMER_985 or MetaCyc_GHDB_1239_MONOMER_986 or MetaCyc_GHDB_1239_MONOMER_987 or MetaCyc_GHDB_1239_MONOMER_988 or MetaCyc_GHDB_1239_MONOMER_989 or MetaCyc_GHDB_1239_MONOMER_990 or MetaCyc_GHDB_1239_MONOMER_991 or MetaCyc_GHDB_1239_MONOMER_992 or MetaCyc_GHDB_1239_MONOMER_993 or MetaCyc_GHDB_1239_MONOMER_994 or MetaCyc_GHDB_1239_MONOMER_995 or MetaCyc_GHDB_1239_MONOMER_996 or MetaCyc_GHDB_1239_MONOMER_997 or MetaCyc_GHDB_1239_MONOMER_998 or MetaCyc_GHDB_1239_MONOMER_999 or MetaCyc_GHDB_1239_MONOMER_1000 or MetaCyc_GHDB_1239_MONOMER_1001 or MetaCyc_GHDB_1239_MONOMER_1002 or MetaCyc_GHDB_1239_MONOMER_1003 or MetaCyc_GHDB_1239_MONOMER_1004 or MetaCyc_GHDB_1239_MONOMER_1005 or MetaCyc_GHDB_1239_MONOMER_1006 or MetaCyc_GHDB_1239_MONOMER_1007 or MetaCyc_GHDB_1239_MONOMER_1008 or MetaCyc_GHDB_1239_MONOMER_1009 or MetaCyc_GHDB_1239_MONOMER_1010 or MetaCyc_GHDB_1239_MONOMER_1011 or MetaCyc_GHDB_1239_MONOMER_1012 or MetaCyc_GHDB_1239_MONOMER_1013 or MetaCyc_GHDB_1239_MONOMER_1014 or MetaCyc_GHDB_1239_MONOMER_1015 or MetaCyc_GHDB_1239_MONOMER_1016 or MetaCyc_GHDB_1239_MONOMER_1017 or MetaCyc_GHDB_1239_MONOMER_1018 or MetaCyc_GHDB_1239_MONOMER_1019 or MetaCyc_GHDB_1239_MONOMER_1020 or MetaCyc_GHDB_1239_MONOMER_1021 or MetaCyc_GHDB_1239_MONOMER_1022 or MetaCyc_GHDB_1239_MONOMER_1023 or MetaCyc_GHDB_1239_MONOMER_1024 or MetaCyc_GHDB_1239_MONOMER_1025 or MetaCyc_GHDB_1239_MONOMER_1026 or MetaCyc_GHDB_1239_MONOMER_1027 or MetaCyc_GHDB_1239_MONOMER_1028 or MetaCyc_GHDB_1239_MONOMER_1029 or MetaCyc_GHDB_1239_MONOMER_1030 or MetaCyc_GHDB_1239_MONOMER_1031 or MetaCyc_GHDB_1239_MONOMER_1032 or MetaCyc_GHDB_1239_MONOMER_1033 or MetaCyc_GHDB_1239_MONOMER_1034 or MetaCyc_GHDB_1239_MONOMER_1035 or MetaCyc_GHDB_1239_MONOMER_1036 or MetaCyc_GHDB_1239_MONOMER_1037 or MetaCyc_GHDB_1239_MONOMER_1038 or MetaCyc_GHDB_1239_MONOMER_1039 or MetaCyc_GHDB_1239_MONOMER_1040 or MetaCyc_GHDB_1239_MONOMER_1041 or MetaCyc_GHDB_1239_MONOMER_1042 or MetaCyc_GHDB_1239_MONOMER_1043 or MetaCyc_GHDB_1239_MONOMER_1044 or MetaCyc_GHDB_1239_MONOMER_1045 or MetaCyc_GHDB_1239_MONOMER_1046 or MetaCyc_GHDB_1239_MONOMER_1047 or MetaCyc_GHDB_1239_MONOMER_1048 or MetaCyc_GHDB_1239_MONOMER_1049 or MetaCyc_GHDB_1239_MONOMER_1050 or MetaCyc_GHDB_1239_MONOMER_1051 or MetaCyc_GHDB_1239_MONOMER_1052 or MetaCyc_GHDB_1239_MONOMER_1053 or MetaCyc_GHDB_1239_MONOMER_1054 or MetaCyc_GHDB_1239_MONOMER_1055 or MetaCyc_GHDB_1239_MONOMER_1056 or MetaCyc_GHDB_1239_MONOMER_1057 or MetaCyc_GHDB_1239_MONOMER_1058 or MetaCyc_GHDB_1239_MONOMER_1059 or MetaCyc_GHDB_1239_MONOMER_1060 or MetaCyc_GHDB_1239_MONOMER_1061 or MetaCyc_GHDB_1239_MONOMER_1062 or MetaCyc_GHDB_1239_MONOMER_1063 or MetaCyc_GHDB_1239_MONOMER_1064 or MetaCyc_GHDB_1239_MONOMER_1065 or MetaCyc_GHDB_1239_MONOMER_1066 or MetaCyc_GHDB_1239_MONOMER_1067 or MetaCyc_GHDB_1239_MONOMER_1068 or MetaCyc_GHDB_1239_MONOMER_1069 or MetaCyc_GHDB_1239_MONOMER_1070 or MetaCyc_GHDB_1239_MONOMER_1071 or MetaCyc_GHDB_1239_MONOMER_1072 or MetaCyc_GHDB_1239_MONOMER_1073 or MetaCyc_GHDB_1239_MONOMER_1074 or MetaCyc_GHDB_1239_MONOMER_1075 or MetaCyc_GHDB_1239_MONOMER_1076 or MetaCyc_GHDB_1239_MONOMER_1077 or MetaCyc_GHDB_1239_MONOMER_1078 or MetaCyc_GHDB_1239_MONOMER_1079 or MetaCyc_GHDB_1239_MONOMER_1080 or MetaCyc_GHDB_1239_MONOMER_1081 or MetaCyc_GHDB_1239_MONOMER_1082 or MetaCyc_GHDB_1239_MONOMER_1083 or MetaCyc_GHDB_1239_MONOMER_1084 or MetaCyc_GHDB_1239_MONOMER_1085 or MetaCyc_GHDB_1239_MONOMER_1086 or MetaCyc_GHDB_1239_MONOMER_1087 or MetaCyc_GHDB_1239_MONOMER_1088 or MetaCyc_GHDB_1239_MONOMER_1089 or MetaCyc_GHDB_1239_MONOMER_1090 or MetaCyc_GHDB_1239_MONOMER_1091 or MetaCyc_GHDB_1239_MONOMER_1092 or MetaCyc_GHDB_1239_MONOMER_1093 or MetaCyc_GHDB_1239_MONOMER_1094 or MetaCyc_GHDB_1239_MONOMER_1095 or MetaCyc_GHDB_1239_MONOMER_1096 or MetaCyc_GHDB_1239_MONOMER_1097 or MetaCyc_GHDB_1239_MONOMER_1098 or MetaCyc_GHDB_1239_MONOMER_1099 or MetaCyc_GHDB_1239_MONOMER_1100 or MetaCyc_GHDB_1239_MONOMER_1101 or MetaCyc_GHDB_1239_MONOMER_1102 or MetaCyc_GHDB_1239_MONOMER_1103 or MetaCyc_GHDB_1239_MONOMER_1104 or MetaCyc_GHDB_1239_MONOMER_1105 or MetaCyc_GHDB_1239_MONOMER_1106 or MetaCyc_GHDB_1239_MONOMER_1107 or MetaCyc_GHDB_1239_MONOMER_1108 or MetaCyc_GHDB_1239_MONOMER_1109 or MetaCyc_GHDB_1239_MONOMER_1110 or MetaCyc_GHDB_1239_MONOMER_1111 or MetaCyc_GHDB_1239_MONOMER_1112 or MetaCyc_GHDB_1239_MONOMER_1113 or MetaCyc_GHDB_1239_MONOMER_1114 or MetaCyc_GHDB_1239_MONOMER_1115 or MetaCyc_GHDB_1239_MONOMER_1116 or MetaCyc_GHDB_1239_MONOMER_1117 or MetaCyc_GHDB_1239_MONOMER_1118 or MetaCyc_GHDB_1239_MONOMER_1119 or MetaCyc_GHDB_1239_MONOMER_1120 or MetaCyc_GHDB_1239_MONOMER_1121 or MetaCyc_GHDB_1239_MONOMER_1122 or MetaCyc_GHDB_1239_MONOMER_1123 or MetaCyc_GHDB_1239_MONOMER_1124 or MetaCyc_GHDB_1239_MONOMER_1125 or MetaCyc_GHDB_1239_MONOMER_1126 or MetaCyc_GHDB_1239_MONOMER_1127 or MetaCyc_GHDB_1239_MONOMER_1128 or MetaCyc_GHDB_1239_MONOMER_1129 or MetaCyc_GHDB_1239_MONOMER_1130 or MetaCyc_GHDB_1239_MONOMER_1131 or MetaCyc_GHDB_1239_MONOMER_1132 or MetaCyc_GHDB_1239_MONOMER_1133 or MetaCyc_GHDB_1239_MONOMER_1134 or MetaCyc_GHDB_1239_MONOMER_1135 or MetaCyc_GHDB_1239_MONOMER_1136 or MetaCyc_GHDB_1239_MONOMER_1137 or MetaCyc_GHDB_1239_MONOMER_1138 or MetaCyc_GHDB_1239_MONOMER_1139 or MetaCyc_GHDB_1239_MONOMER_1140 or MetaCyc_GHDB_1239_MONOMER_1141 or MetaCyc_GHDB_1239_MONOMER_1142 or MetaCyc_GHDB_1239_MONOMER_1143 or MetaCyc_GHDB_1239_MONOMER_1144 or MetaCyc_GHDB_1239_MONOMER_1145 or MetaCyc_GHDB_1239_MONOMER_1146 or MetaCyc_GHDB_1239_MONOMER_1147 or MetaCyc_GHDB_1239_MONOMER_1148 or MetaCyc_GHDB_1239_MONOMER_1149 or MetaCyc_GHDB_1239_MONOMER_1150 or MetaCyc_GHDB_1239_MONOMER_1151 or MetaCyc_GHDB_1239_MONOMER_1152 or MetaCyc_GHDB_1239_MONOMER_1153 or MetaCyc_GHDB_1239_MONOMER_1154 or MetaCyc_GHDB_1239_MONOMER_1155 or MetaCyc_GHDB_1239_MONOMER_1156 or MetaCyc_GHDB_1239_MONOMER_1157 or MetaCyc_GHDB_1239_MONOMER_1158 or MetaCyc_GHDB_1239_MONOMER_1159 or MetaCyc_GHDB_1239_MONOMER_1160 or MetaCyc_GHDB_1239_MONOMER_1161 or MetaCyc_GHDB_1239_MONOMER_1162 or MetaCyc_GHDB_1239_MONOMER_1163 or MetaCyc_GHDB_1239_MONOMER_1164 or MetaCyc_GHDB_1239_MONOMER_1165 or MetaCyc_GHDB_1239_MONOMER_1166 or MetaCyc_GHDB_1239_MONOMER_1167 or MetaCyc_GHDB_1239_MONOMER_1168 or MetaCyc_GHDB_1239_MONOMER_1169 or MetaCyc_GHDB_1239_MONOMER_1170 or MetaCyc_GHDB_1239_MONOMER_1171 or MetaCyc_GHDB_1239_MONOMER_1172 or MetaCyc_GHDB_1239_MONOMER_1173 or MetaCyc_GHDB_1239_MONOMER_1174 or MetaCyc_GHDB_1239_MONOMER_1175 or MetaCyc_GHDB_1239_MONOMER_1176 or MetaCyc_GHDB_1239_MONOMER_1177 or MetaCyc_GHDB_1239_MONOMER_1178 or MetaCyc_GHDB_1239_MONOMER_1179 or MetaCyc_GHDB_1239_MONOMER_1180 or MetaCyc_GHDB_1239_MONOMER_1181 or MetaCyc_GHDB_1239_MONOMER_1182 or MetaCyc_GHDB_1239_MONOMER_1183 or MetaCyc_GHDB_1239_MONOMER_1184 or MetaCyc_GHDB_1239_MONOMER_1185 or MetaCyc_GHDB_1239_MONOMER_1186 or MetaCyc_GHDB_1239_MONOMER_1187 or MetaCyc_GHDB_1239_MONOMER_1188 or MetaCyc_GHDB_1239_MONOMER_1189 or MetaCyc_GHDB_1239_MONOMER_1190 or MetaCyc_GHDB_1239_MONOMER_1191 or MetaCyc_GHDB_1239_MONOMER_1192 or MetaCyc_GHDB_1239_MONOMER_1193 or MetaCyc_GHDB_1239_MONOMER_1194 or MetaCyc_GHDB_1239_MONOMER_1195 or MetaCyc_GHDB_1239_MONOMER_1196 or MetaCyc_GHDB_1239_MONOMER_1197 or MetaCyc_GHDB_1239_MONOMER_1198 or MetaCyc_GHDB_1239_MONOMER_1199 or MetaCyc_GHDB_1239_MONOMER_1200 or MetaCyc_GHDB_1239_MONOMER_1201 or MetaCyc_GHDB_1239_MONOMER_1202 or MetaCyc_GHDB_1239_MONOMER_1203 or MetaCyc_GHDB_1239_MONOMER_1204 or MetaCyc_GHDB_1239_MONOMER_1205 or MetaCyc_GHDB_1239_MONOMER_1206 or MetaCyc_GHDB_1239_MONOMER_1207 or MetaCyc_GHDB_1239_MONOMER_1208 or MetaCyc_GHDB_1239_MONOMER_1209 or MetaCyc_GHDB_1239_MONOMER_1210 or MetaCyc_GHDB_1239_MONOMER_1211 or MetaCyc_GHDB_1239_MONOMER_1212 or MetaCyc_GHDB_1239_MONOMER_1213 or MetaCyc_GHDB_1239_MONOMER_1214 or MetaCyc_GHDB_1239_MONOMER_1215 or MetaCyc_GHDB_1239_MONOMER_1216 or MetaCyc_GHDB_1239_MONOMER_1217 or MetaCyc_GHDB_1239_MONOMER_1218 or MetaCyc_GHDB_1239_MONOMER_1219 or MetaCyc_GHDB_1239_MONOMER_1220 or MetaCyc_GHDB_1239_MONOMER_1221 or MetaCyc_GHDB_1239_MONOMER_1222 or MetaCyc_GHDB_1239_MONOMER_1223 or MetaCyc_GHDB_1239_MONOMER_1224 or MetaCyc_GHDB_1239_MONOMER_1225 or MetaCyc_GHDB_1239_MONOMER_1226 or MetaCyc_GHDB_1239_MONOMER_1227 or MetaCyc_GHDB_1239_MONOMER_1228 or MetaCyc_GHDB_1239_MONOMER_1229 or MetaCyc_GHDB_1239_MONOMER_1230 or MetaCyc_GHDB_1239_MONOMER_1231 or MetaCyc_GHDB_1239_MONOMER_1232 or MetaCyc_GHDB_1239_MONOMER_1233 or MetaCyc_GHDB_1239_MONOMER_1234 or MetaCyc_GHDB_1239_MONOMER_1235 or MetaCyc_GHDB_1239_MONOMER_1236 or MetaCyc_GHDB_1239_MONOMER_1237 or MetaCyc_GHDB_1239_MONOMER_1238 or MetaCyc_GHDB_1239_MONOMER_1239 or MetaCyc_GHDB_1239_MONOMER_1240 or MetaCyc_GHDB_1239_MONOMER_1241 or MetaCyc_GHDB_1239_MONOMER_1242 or MetaCyc_GHDB_1239_MONOMER_1243 or MetaCyc_GHDB_1239_MONOMER_1244 or MetaCyc_GHDB_1239_MONOMER_1245 or MetaCyc_GHDB_1239_MONOMER_1246 or MetaCyc_GHDB_1239_MONOMER_1247 or MetaCyc_GHDB_1239_MONOMER_1248 or MetaCyc_GHDB_1239_MONOMER_1249 or MetaCyc_GHDB_1239_MONOMER_1250 or MetaCyc_GHDB_1239_MONOMER_1251 or MetaCyc_GHDB_1239_MONOMER_1252 or MetaCyc_GHDB_1239_MONOMER_1253 or MetaCyc_GHDB_1239_MONOMER_1254 or MetaCyc_GHDB_1239_MONOMER_1255 or MetaCyc_GHDB_1239_MONOMER_1256 or MetaCyc_GHDB_1239_MONOMER_1257 or MetaCyc_GHDB_1239_MONOMER_1258 or MetaCyc_GHDB_1239_MONOMER_1259 or MetaCyc_GHDB_1239_MONOMER_1260 or MetaCyc_GHDB_1239_MONOMER_1261 or MetaCyc_GHDB_1239_MONOMER_1262 or MetaCyc_GHDB_1239_MONOMER_1263 or MetaCyc_GHDB_1239_MONOMER_1264 or MetaCyc_GHDB_1239_MONOMER_1265 or MetaCyc_GHDB_1239_MONOMER_1266 or MetaCyc_GHDB_1239_MONOMER_1267 or MetaCyc_GHDB_1239_MONOMER_1268 or MetaCyc_GHDB_1239_MONOMER_1269 or MetaCyc_GHDB_1239_MONOMER_1270 or MetaCyc_GHDB_1239_MONOMER_1271 or MetaCyc_GHDB_1239_MONOMER_1272 or MetaCyc_GHDB_1239_MONOMER_1273 or MetaCyc_GHDB_1239_MONOMER_1274 or MetaCyc_GHDB_1239_MONOMER_1275 or MetaCyc_GHDB_1239_MONOMER_1276 or MetaCyc_GHDB_1239_MONOMER_1277 or MetaCyc_GHDB_1239_MONOMER_1278 or MetaCyc_GHDB_1239_MONOMER_1279 or MetaCyc_GHDB_1239_MONOMER_1280 or MetaCyc_GHDB_1239_MONOMER_1281 or MetaCyc_GHDB_1239_MONOMER_1282 or MetaCyc_GHDB_1239_MONOMER_1283 or MetaCyc_GHDB_1239_MONOMER_1284 or MetaCyc_GHDB_1239_MONOMER_1285 or MetaCyc_GHDB_1239_MONOMER_1286 or MetaCyc_GHDB_1239_MONOMER_1287 or MetaCyc_GHDB_1239_MONOMER_1288 or MetaCyc_GHDB_1239_MONOMER_1289 or MetaCyc_GHDB_1239_MONOMER_1290 or MetaCyc_GHDB_1239_MONOMER_1291